Reactions with no subsystem in Leptospira biflexa serovar Patoc strain 'Patoc 1 (Paris)' (part 1 of 2)
Subsystem of KBase model GCF_000017685.1, a genome-scale metabolic model of Leptospira biflexa serovar Patoc strain 'Patoc 1 (Paris)'. It holds 173 reactions and 183 genes.

1. FACOAL160(ISO), EC 6.2.1.3
   ATP + CoA + fa6 -> PPi + AMP + fa6coa  (cytosol)
   Genes: LEPBI_RS14385 and LEPBI_RS00540 and LEPBI_RS05445 and LEPBI_RS01645 and LEPBI_RS09280 and LEPBI_RS08100

2. isohexadecanoyl-glycerol-3-phosphate O-acyltransferase, EC 2.3.1.15
   Glycerol-3-phosphate + fa6coa -> CoA + 1-isohexadecanoyl-sn-glycerol 3-phosphate  (cytosol)
   Genes: LEPBI_RS01115 or (LEPBI_RS06930 and LEPBI_RS12750)

3. anteisoheptadecanoyl-lipoteichoic acid synthesis (n=24), linked, N-acetylglucosamine substituted, EC 2.7.8.-
   24 UDP-N-acetylglucosamine + Anteisoheptadecanoyllipoteichoic acid (n=24), linked, unsubstituted <-> 24 UDP + Anteisoheptadecanoyllipoteichoic acid (n=24), linked, N-acetyl-D-glucosamine  (cytosol)
   Genes: LEPBI_RS03610

4. citrate hydroxymutase, EC 4.2.1.3
   Citrate <-> Isocitrate  (cytosol)
   Genes: LEPBI_RS18275

5. DNA replication
   -> DNA replication  (cytosol)
   Genes: LEPBI_RS00025 and LEPBI_RS03345 and LEPBI_RS11795 and LEPBI_RS10370 and LEPBI_RS14575 and LEPBI_RS05705 and LEPBI_RS06945 and LEPBI_RS17070 and LEPBI_RS14395 and LEPBI_RS00020 and LEPBI_RS08180 and LEPBI_RS11800 and LEPBI_RS07720 and LEPBI_RS01065 and LEPBI_RS03340 and LEPBI_RS00045 and LEPBI_RS00040 and LEPBI_RS08070 and LEPBI_RS16980

6. GramNegativeBiomass auto biomass
   35.5403 H2O + 40.1102 ATP + 0.00309647 NAD + 0.00309647 NADP + 0.00309647 CoA + 0.00309647 FAD + 0.00309647 Pyridoxal phosphate + 0.00309647 S-Adenosyl-L-methionine + 0.219088 L-Glutamate + 0.00309647 Heme + 0.00309647 Mn2+ + 0.50987 Glycine + 0.00309647 Zn2+ + 0.427934 L-Alanine + 0.135407 GTP + 0.285438 L-Lysine + 0.200831 L-Aspartate + 0.00309647 GSH + 0.00309647 Sulfate + 0.246697 L-Arginine + 0.0841036 CTP + 0.219088 L-Glutamine + 0.179456 L-Serine + 0.00309647 TPP + 0.00309647 Cu2+ + 0.127801 L-Methionine + 0.0908319 UTP + 0.00309647 Ca2+ + 0.0472019 L-Tryptophan + 0.154519 L-Phenylalanine + 0.120677 L-Tyrosine + 0.0761465 L-Cysteine + 0.00309647 Tetrahydrofolate + 0.00309647 Cl- + 0.375389 L-Leucine + 0.0195795 dATP + 0.00309647 Putrescine + 0.0792636 L-Histidine + 0.184355 L-Proline + 0.200831 L-Asparagine + 0.00309647 Co2+ + 0.352233 L-Valine + 0.211073 L-Threonine + 0.00309647 Calomide + 0.00309647 10-Formyltetrahydrofolate + 0.00309647 K+ + 0.00309647 Riboflavin + 0.0124655 dGTP + 0.00309647 Mg + 0.00309647 Spermidine + 0.241799 L-Isoleucine + 0.00309647 5-Methyltetrahydrofolate + 0.0124655 dCTP + 0.0195795 TTP + 0.00309647 Siroheme + 0.0250106 Bactoprenyl diphosphate + 0.00309647 Fe2+ + 0.00309647 fe3 + 0.00309647 ACP + 0.00309647 2-Demethylmenaquinone 8 + 0.0250106 core oligosaccharide lipid A + 0.00309647 Menaquinone 8 + 0.010648 phosphatidylethanolamine dioctadecanoyl + 0.010648 Phosphatidylglycerol dioctadecanoyl + 0.00309647 Ubiquinone-8 + 0.0250106 Peptidoglycan polymer (n subunits) + 0.010648 Diisoheptadecanoylphosphatidylethanolamine + 0.010648 Dianteisoheptadecanoylphosphatidylethanolamine + 0.010648 Diisoheptadecanoylphosphatidylglycerol + 0.010648 Dianteisoheptadecanoylphosphatidylglycerol + 0.010648 Stearoylcardiolipin (B. subtilis) + 0.010648 Isoheptadecanoylcardiolipin (B. subtilis) + 0.010648 Anteisoheptadecanoylcardiolipin (B. subtilis) + Protein biosynthesis + DNA replication + RNA transcription -> 40 ADP + 39.9969 Phosphate + 0.484608 PPi + 40 H+ + 0.00309647 Dimethylbenzimidazole + 0.00309647 Cobinamide + Biomass + 0.00309647 apo-ACP + 0.0250106 Peptidoglycan polymer (n-1 subunits)  (cytosol)

7. Peptidoglycan subunit synthesis
   Undecaprenyl-diphospho-N-acetylmuramoyl--N-acetylglucosamine-L-ala-D-glu-meso-2-6-diaminopimeloyl-D-ala-D-ala + Peptidoglycan polymer (n-1 subunits) <-> Bactoprenyl diphosphate + Peptidoglycan polymer (n subunits)  (cytosol)
   Genes: LEPBI_RS07025 and LEPBI_RS04155 and LEPBI_RS02620 and LEPBI_RS03125 and LEPBI_RS04965 and LEPBI_RS14710

8. rxn12008, EC 2.5.1.-
   Isopentenyldiphosphate + all-trans-Heptaprenyl diphosphate -> PPi + H+ + Farnesylfarnesylgeraniol  (cytosol)
   Genes: LEPBI_RS03180

9. aminopeptidase, EC 3.4.13.18
   H2O + gly-asp-L <-> Glycine + L-Aspartate  (cytosol)
   Genes: (LEPBI_RS13335 and LEPBI_RS01670) or LEPBI_RS02190 or (LEPBI_RS16740 and LEPBI_RS09285)

10. Gly-Phe aminopeptidase, EC 3.4.11.2
   H2O + Gly-Phe <-> Glycine + L-Phenylalanine  (cytosol)
   Genes: (LEPBI_RS13335 and LEPBI_RS01670) or LEPBI_RS02190 or (LEPBI_RS16740 and LEPBI_RS09285)

11. aminopeptidase, EC 3.4.13.18
   H2O + L-alanylglycine <-> Glycine + L-Alanine  (cytosol)
   Genes: (LEPBI_RS13335 and LEPBI_RS01670) or LEPBI_RS02190 or (LEPBI_RS16740 and LEPBI_RS09285)

12. Gly-Try aminopeptidase, EC 3.4.11.2
   H2O + Gly-Tyr <-> Glycine + L-Tyrosine  (cytosol)
   Genes: (LEPBI_RS13335 and LEPBI_RS01670) or LEPBI_RS02190 or (LEPBI_RS16740 and LEPBI_RS09285)

13. aminopeptidase, EC 3.4.13.18
   H2O + Gly-Gln <-> Glycine + L-Glutamine  (cytosol)
   Genes: (LEPBI_RS13335 and LEPBI_RS01670) or LEPBI_RS02190 or (LEPBI_RS16740 and LEPBI_RS09285)

14. Gly-Cys aminopeptidase, EC 3.4.11.2
   H2O + Gly-Cys <-> Glycine + L-Cysteine  (cytosol)
   Genes: (LEPBI_RS13335 and LEPBI_RS01670) or LEPBI_RS02190 or (LEPBI_RS16740 and LEPBI_RS09285)

15. methionyl aminopeptidase
   H2O + gly-glu-L <-> L-Glutamate + Glycine  (cytosol)
   Genes: (LEPBI_RS13335 and LEPBI_RS01670) or LEPBI_RS02190 or (LEPBI_RS16740 and LEPBI_RS09285)

16. 10-Formyltetrahydrofolate:L-glutamate ligase (ADP-forming), EC 6.3.2.12, 6.3.2.17
   ATP + L-Glutamate + 10-Formyltetrahydrofolate -> ADP + Phosphate + H+ + 10-Formyl-THF-L-glutamate  (cytosol)
   Genes: LEPBI_RS04100

17. methionyl aminopeptidase
   H2O + ala-L-glu-L <-> L-Glutamate + L-Alanine  (cytosol)
   Genes: (LEPBI_RS13335 and LEPBI_RS01670) or LEPBI_RS02190 or (LEPBI_RS16740 and LEPBI_RS09285)

18. 4-Hydroxy-L-glutamate:2-oxoglutarate aminotransferase, EC 2.6.1.23
   2-Oxoglutarate + 4-Hydroxy-L-glutamate <-> L-Glutamate + 4-Hydroxy-2-oxoglutarate  (cytosol)
   Genes: LEPBI_RS04470 and LEPBI_RS11440 and LEPBI_RS07150 and LEPBI_RS06910 and LEPBI_RS12515

19. gamma-glutamyltranspeptidase family protein, EC 2.3.2.2
   L-Glutamate + H+ + L-3-Cyanoalanine -> H2O + CO2 + gamma-Glutamyl-3-aminopropiononitrile  (cytosol)
   Genes: LEPBI_RS09450 and LEPBI_RS15560

20. methionyl aminopeptidase
   H2O + ala-L-Thr-L <-> L-Alanine + L-Threonine  (cytosol)
   Genes: (LEPBI_RS13335 and LEPBI_RS01670) or LEPBI_RS02190 or (LEPBI_RS16740 and LEPBI_RS09285)

21. aminopeptidase, EC 3.4.13.18
   H2O + Ala-Gln <-> L-Alanine + L-Glutamine  (cytosol)
   Genes: (LEPBI_RS13335 and LEPBI_RS01670) or LEPBI_RS02190 or (LEPBI_RS16740 and LEPBI_RS09285)

22. aminopeptidase, EC 3.4.13.18
   H2O + ala-L-asp-L <-> L-Alanine + L-Aspartate  (cytosol)
   Genes: (LEPBI_RS13335 and LEPBI_RS01670) or LEPBI_RS02190 or (LEPBI_RS16740 and LEPBI_RS09285)

23. aminopeptidase, EC 3.4.13.18
   H2O + Ala-His <-> L-Alanine + L-Histidine  (cytosol)
   Genes: (LEPBI_RS13335 and LEPBI_RS01670) or LEPBI_RS02190 or (LEPBI_RS16740 and LEPBI_RS09285)

24. methionyl aminopeptidase
   H2O + H+ + met-L-ala-L <-> L-Alanine + L-Methionine  (cytosol)
   Genes: (LEPBI_RS13335 and LEPBI_RS01670) or LEPBI_RS02190 or (LEPBI_RS16740 and LEPBI_RS09285)

25. aminopeptidase, EC 3.4.13.18
   H2O + Gly-Met <-> Glycine + L-Methionine  (cytosol)
   Genes: (LEPBI_RS13335 and LEPBI_RS01670) or LEPBI_RS02190 or (LEPBI_RS16740 and LEPBI_RS09285)

26. Gly-Leu aminopeptidase, EC 3.4.11.2
   H2O + Gly-Leu <-> Glycine + L-Leucine  (cytosol)
   Genes: (LEPBI_RS13335 and LEPBI_RS01670) or LEPBI_RS02190 or (LEPBI_RS16740 and LEPBI_RS09285)

27. methionyl aminopeptidase
   H2O + gly-asn-L <-> Glycine + L-Asparagine  (cytosol)
   Genes: (LEPBI_RS13335 and LEPBI_RS01670) or LEPBI_RS02190 or (LEPBI_RS16740 and LEPBI_RS09285)

28. isohexadecanoyl-phosphatidate cytidylyltransferase, EC 2.7.7.41
   CTP + 1,2-diisohexadecanoyl-sn-glycerol 3-phosphate <-> PPi + H+ + CDP-1,2-diisohexadecanoylglycerol  (cytosol)
   Genes: LEPBI_RS12850

29. isohexadecanoyl-CDPdiacylglycerol-serine O-phosphatidyltransferase, EC 2.7.8.8
   L-Serine + CDP-1,2-diisohexadecanoylglycerol -> CMP + 2 H+ + Diisohexadecanoylphosphatidylserine  (cytosol)
   Genes: LEPBI_RS06465

30. isohexadecanoyl-CDPdiacylglycerol:sn-glycerol-3-phosphate 3-phosphatidyltransferase, EC 2.7.8.5
   Glycerol-3-phosphate + CDP-1,2-diisohexadecanoylglycerol <-> CMP + Diisohexadecanoylphosphatidylglycerophosphate  (cytosol)
   Genes: LEPBI_RS06850 and LEPBI_RS07655

31. 8-methyl-3-oxo-nonanoyl-ACP:NADP+ oxidoreductase, EC 1.1.1.0
   NADPH + H+ + 8-methyl-3-oxo-nonanoyl-ACP <-> NADP + 8-methyl-3-hydroxy-nonanoyl-ACP  (cytosol)
   Genes: LEPBI_RS16035 and LEPBI_RS13020 and LEPBI_RS09790 and LEPBI_RS12745 and LEPBI_RS03060 and LEPBI_RS01030 and LEPBI_RS00095

32. palmitoyl-lipoteichoic acid synthesis (n=24), linked, N-acetylglucosamine substituted, EC 2.7.8.-
   24 UDP-N-acetylglucosamine + Palmitoyllipoteichoic acid (n=24), linked, unsubstituted <-> 24 UDP + Palmitoyllipoteichoic acid (n=24), linked, N-acetyl-D-glucosamine  (cytosol)
   Genes: LEPBI_RS03610

33. methionyl aminopeptidase
   H2O + gly-pro-L -> Glycine + L-Proline  (cytosol)
   Genes: (LEPBI_RS13335 and LEPBI_RS01670) or LEPBI_RS02190 or (LEPBI_RS16740 and LEPBI_RS09285)

34. (S)-2-methylbutanoyl-CoA:oxygen 2,3-oxidoreductase, EC 1.3.99.2
   O2 + 2 2-Methylbutyryl-CoA -> 2 H2O + 2 Tiglyl-CoA  (cytosol)
   Genes: LEPBI_RS05450 and LEPBI_RS05580 and LEPBI_RS00290 and LEPBI_RS14110 and LEPBI_RS00525

35. FACOAL150(anteiso), EC 6.2.1.3
   ATP + CoA + fa4 -> PPi + AMP + fa4coa  (cytosol)
   Genes: LEPBI_RS14385 and LEPBI_RS05445 and LEPBI_RS00540 and LEPBI_RS01645 and LEPBI_RS09280 and LEPBI_RS08100

36. anteisopentadecanoyl-glycerol-3-phosphate O-acyltransferase, EC 2.3.1.15
   Glycerol-3-phosphate + fa4coa -> CoA + 1-anteisopentadecanoyl-sn-glycerol 3-phosphate  (cytosol)
   Genes: LEPBI_RS01115 or (LEPBI_RS06930 and LEPBI_RS12750)

37. 3-Hydroxyoctodecanoyl-ACP:NADP+ oxidoreductase, EC 1.1.1.0
   NADPH + H+ + 3-Oxooctodecanoyl-ACP <-> NADP + 3-Hydroxyoctodecanoyl-ACP  (cytosol)
   Genes: LEPBI_RS16035 and LEPBI_RS12745 and LEPBI_RS09790 and LEPBI_RS13020 and LEPBI_RS03060 and LEPBI_RS01030 and LEPBI_RS00095

38. isotetradecanoyl-phosphatidate cytidylyltransferase, EC 2.7.7.41
   CTP + 1,2-diisotetradecanoyl-sn-glycerol 3-phosphate <-> PPi + H+ + CDP-1,2-diisotetradecanoylglycerol  (cytosol)
   Genes: LEPBI_RS12850

39. isotetradecanoyl-CDPdiacylglycerol-serine O-phosphatidyltransferase, EC 2.7.8.8
   L-Serine + CDP-1,2-diisotetradecanoylglycerol -> CMP + 2 H+ + Diisotetradecanoylphosphatidylserine  (cytosol)
   Genes: LEPBI_RS06465

40. isotetradecanoyl-CDPdiacylglycerol:sn-glycerol-3-phosphate 3-phosphatidyltransferase, EC 2.7.8.5
   Glycerol-3-phosphate + CDP-1,2-diisotetradecanoylglycerol <-> CMP + Diisotetradecanoylphosphatidylglycerophosphate  (cytosol)
   Genes: LEPBI_RS06850 and LEPBI_RS07655

41. anteisopentadecanoyl-lipoteichoic acid synthesis (n=24), linked, N-acetylglucosamine substituted, EC 2.7.8.-
   24 UDP-N-acetylglucosamine + Anteisopentadecanoyllipoteichoic acid (n=24), linked, unsubstituted <-> 24 UDP + Anteisopentadecanoyllipoteichoic acid (n=24), linked, N-acetyl-D-glucosamine  (cytosol)
   Genes: LEPBI_RS03610

42. NCAIR synthetase and NCAIR mutase
   ATP + H2CO3 + AIR -> ADP + Phosphate + H+ + 5'-Phosphoribosyl-4-carboxy-5-aminoimidazole  (cytosol)
   Genes: LEPBI_RS08665 and LEPBI_RS08670

43. 14-methyl-trans-pentadec-2-enoyl-ACP:NAD+ oxidoreductase (A-specific), EC 1.3.1.0
   NADH + H+ + 14-methyl-trans-pentadec-2-enoyl-ACP -> NAD + 14-methyl-pentadecanoyl-ACP  (cytosol)
   Genes: LEPBI_RS05865

44. 4-methyl-3-oxo-pentanoyl-ACP:NADP+ oxidoreductase, EC 1.1.1.0
   NADPH + H+ + 4-methyl-3-oxo-pentanoyl-ACP <-> NADP + 4-methyl-3-hydroxy-pentanoyl-ACP  (cytosol)
   Genes: LEPBI_RS13020 and LEPBI_RS12745 and LEPBI_RS09790 and LEPBI_RS16035 and LEPBI_RS03060 and LEPBI_RS01030 and LEPBI_RS00095

45. 10-methyl-3-oxo-undecanoyl-ACP:NADP+ oxidoreductase, EC 1.1.1.0
   NADPH + H+ + 10-methyl-3-oxo-undecanoyl-ACP <-> NADP + 10-methyl-3-hydroxy-undecanoyl-ACP  (cytosol)
   Genes: LEPBI_RS16035 and LEPBI_RS13020 and LEPBI_RS09790 and LEPBI_RS12745 and LEPBI_RS03060 and LEPBI_RS01030 and LEPBI_RS00095

46. 4-amino-5-hydroxymethyl-2-methylpyrimidine synthetase
   H2O + AIR <-> 0.5 O2 + Phosphate + H+ + Glycolaldehyde + Toxopyrimidine  (cytosol)
   Genes: LEPBI_RS11365

47. Ethanolamine:oxygen oxidoreductase (deaminating), EC 1.4.3.8
   NH3 + H2O2 + Glycolaldehyde -> H2O + O2 + Aminoethanol  (cytosol)

48. Acetyl-CoA:carbon-dioxide ligase (ADP-forming), EC 6.4.1.2
   Acetyl-CoA + Carboxybiotin-carboxyl-carrier protein -> Malonyl-CoA + Holo-[carboxylase]  (cytosol)
   Genes: LEPBI_RS07780

49. 10-methyl-trans-undec-2-enoyl-ACP:NAD+ oxidoreductase (A-specific), EC 1.3.1.0
   NADH + H+ + 10-methyl-trans-undec-2-enoyl-ACP -> NAD + 10-methyl-undecanoyl-ACP  (cytosol)
   Genes: LEPBI_RS05865

50. 6-methyl-trans-hept-2-enoyl-ACP:NAD+ oxidoreductase (A-specific), EC 1.3.1.0
   NADH + H+ + 6-methyl-trans-hept-2-enoyl-ACP -> NAD + 6-methyl-heptanoyl-ACP  (cytosol)
   Genes: LEPBI_RS05865

51. guanylate kinase (GMP:dATP)
   H+ + dATP + GMP <-> GDP + dADP  (cytosol)
   Genes: LEPBI_RS04665

52. RNA transcription
   -> RNA transcription  (cytosol)
   Genes: LEPBI_RS09740 and LEPBI_RS13960 and LEPBI_RS04135 and LEPBI_RS08215 and LEPBI_RS04620 and LEPBI_RS12720 and LEPBI_RS09735 and LEPBI_RS09580 and LEPBI_RS07725 and LEPBI_RS07500

53. Ferrocytochrome-c:oxygen oxidoreductase, EC 1.7.2.1, 1.9.3.1
   O2 + 4 H+ + 4 Cytochrome c2+ <-> 2 H2O + 4 Cytochrome c3+  (cytosol)
   Genes: LEPBI_RS13200 or LEPBI_RS17375 or LEPBI_RS13195 or LEPBI_RS13185 or LEPBI_RS17385 or LEPBI_RS17390 or LEPBI_RS13190

54. aldehyde dehydrogenase (aminoacetaldehyde, NAD)
   H2O + NAD + Aminoacetaldehyde -> NADH + Glycine + 2 H+  (cytosol)
   Genes: LEPBI_RS14425

55. aminopeptidase, EC 3.4.13.18
   H2O + Ala-Leu -> L-Alanine + L-Leucine  (cytosol)
   Genes: (LEPBI_RS13335 and LEPBI_RS01670) or LEPBI_RS02190 or (LEPBI_RS16740 and LEPBI_RS09285)

56. FACOAL170(anteiso), EC 6.2.1.3
   ATP + CoA + fa12 -> PPi + AMP + fa12coa  (cytosol)
   Genes: LEPBI_RS05445 and LEPBI_RS00540 and LEPBI_RS08100 and LEPBI_RS01645 and LEPBI_RS09280 and LEPBI_RS14385

57. anteisoheptadecanoyl-glycerol-3-phosphate O-acyltransferase, EC 2.3.1.15
   Glycerol-3-phosphate + fa12coa -> CoA + 1-anteisoheptadecanoyl-sn-glycerol 3-phosphate  (cytosol)
   Genes: LEPBI_RS01115 or (LEPBI_RS06930 and LEPBI_RS12750)

58. anteisoheptadecanoyl-1-acylglycerol-3-phosphate O-acyltransferase, EC 2.3.1.51
   fa12coa + 1-anteisoheptadecanoyl-sn-glycerol 3-phosphate -> CoA + H+ + 1,2-dianteisoheptadecanoyl-sn-glycerol 3-phosphate  (cytosol)

59. anteisoheptadecanoyl-phosphatidate cytidylyltransferase, EC 2.7.7.41
   CTP + 1,2-dianteisoheptadecanoyl-sn-glycerol 3-phosphate <-> PPi + H+ + CDP-1,2-dianteisoheptadecanoylglycerol  (cytosol)
   Genes: LEPBI_RS12850

60. anteisoheptadecanoyl-CDPdiacylglycerol-serine O-phosphatidyltransferase, EC 2.7.8.8
   L-Serine + CDP-1,2-dianteisoheptadecanoylglycerol -> CMP + 2 H+ + Dianteisoheptadecanoylphosphatidylserine  (cytosol)
   Genes: LEPBI_RS06465

61. anteisoheptadecanoyl-phosphatidylserine decarboxylase, EC 4.1.1.65
   2 H+ + Dianteisoheptadecanoylphosphatidylserine -> CO2 + Dianteisoheptadecanoylphosphatidylethanolamine  (cytosol)

62. anteisoheptadecanoyl-CDPdiacylglycerol:sn-glycerol-3-phosphate 3-phosphatidyltransferase, EC 2.7.8.5
   Glycerol-3-phosphate + CDP-1,2-dianteisoheptadecanoylglycerol <-> CMP + Dianteisoheptadecanoylphosphatidylglycerophosphate  (cytosol)
   Genes: LEPBI_RS06850 and LEPBI_RS07655

63. anteisoheptadecanoyl-Phosphatidylglycerophosphate phosphohydrolase, EC 3.1.3.27
   H2O + Dianteisoheptadecanoylphosphatidylglycerophosphate -> Phosphate + H+ + Dianteisoheptadecanoylphosphatidylglycerol  (cytosol)

64. anteisoheptadecanoyl-cardiolipin synthase
   2 Dianteisoheptadecanoylphosphatidylglycerol -> Glycerol + Anteisoheptadecanoylcardiolipin (B. subtilis)  (cytosol)

65. Protein biosynthesis
   -> Protein biosynthesis  (cytosol)
   Genes: LEPBI_RS18995 and LEPBI_RS09750 and LEPBI_RS09590 and LEPBI_RS08550 and LEPBI_RS09660 and LEPBI_RS09655 and LEPBI_RS09755 and LEPBI_RS08760 and LEPBI_RS09575 and LEPBI_RS11300 and LEPBI_RS06820 and LEPBI_RS09615 and LEPBI_RS01225 and LEPBI_RS10350 and LEPBI_RS08505 and LEPBI_RS09620 and LEPBI_RS08220 and LEPBI_RS10320 and LEPBI_RS05010 and LEPBI_RS09675 and LEPBI_RS15850 and LEPBI_RS09745 and LEPBI_RS09630 and LEPBI_RS08770 and LEPBI_RS05070 and LEPBI_RS06805 and LEPBI_RS07710 and LEPBI_RS18815 and LEPBI_RS03330 and LEPBI_RS09625 and LEPBI_RS01495 and LEPBI_RS10360 and LEPBI_RS06810 and LEPBI_RS10365 and LEPBI_RS09640 and LEPBI_RS07520 and LEPBI_RS09665 and LEPBI_RS09700 and LEPBI_RS09730 and LEPBI_RS09365 and LEPBI_RS07740 and LEPBI_RS01285 and LEPBI_RS02495 and LEPBI_RS09650 and LEPBI_RS10375 and LEPBI_RS02520 and LEPBI_RS11860 and LEPBI_RS09585 and LEPBI_RS18660 and LEPBI_RS09635 and LEPBI_RS11840 and LEPBI_RS05535 and LEPBI_RS12875 and LEPBI_RS09670 and LEPBI_RS09685 and LEPBI_RS18950 and LEPBI_RS14415 and LEPBI_RS18900 and LEPBI_RS09725 and LEPBI_RS09690 and LEPBI_RS18905 and LEPBI_RS09705 and LEPBI_RS08200 and LEPBI_RS09680 and LEPBI_RS17010 and LEPBI_RS11845 and LEPBI_RS08520 and LEPBI_RS16200 and LEPBI_RS09595 and LEPBI_RS08185 and LEPBI_RS08545 and LEPBI_RS09695 and LEPBI_RS09710 and LEPBI_RS09645

66. 14-methyl-3-oxo-pentadecanoyl-ACP:NADP+ oxidoreductase, EC 1.1.1.0
   NADPH + H+ + 14-methyl-3-oxo-pentadecanoyl-ACP <-> NADP + 14-methyl-3-hydroxy-pentadecanoyl-ACP  (cytosol)
   Genes: LEPBI_RS16035 and LEPBI_RS12745 and LEPBI_RS09790 and LEPBI_RS13020 and LEPBI_RS03060 and LEPBI_RS01030 and LEPBI_RS00095

67. anteisopentadecanoyl-phosphatidate cytidylyltransferase, EC 2.7.7.41
   CTP + 1,2-dianteisopentadecanoyl-sn-glycerol 3-phosphate <-> PPi + H+ + CDP-1,2-dianteisopentadecanoylglycerol  (cytosol)
   Genes: LEPBI_RS12850

68. anteisopentadecanoyl-CDPdiacylglycerol-serine O-phosphatidyltransferase, EC 2.7.8.8
   L-Serine + CDP-1,2-dianteisopentadecanoylglycerol -> CMP + 2 H+ + Dianteisopentadecanoylphosphatidylserine  (cytosol)
   Genes: LEPBI_RS06465

69. anteisopentadecanoyl-CDPdiacylglycerol:sn-glycerol-3-phosphate 3-phosphatidyltransferase, EC 2.7.8.5
   Glycerol-3-phosphate + CDP-1,2-dianteisopentadecanoylglycerol <-> CMP + Dianteisopentadecanoylphosphatidylglycerophosphate  (cytosol)
   Genes: LEPBI_RS06850 and LEPBI_RS07655

70. ATP:D-fructose 6-phosphotransferase, EC 2.7.1.1, 2.7.1.4
   ATP + D-Fructose <-> ADP + H+ + D-fructose-6-phosphate  (cytosol)
   Genes: LEPBI_RS02450

71. D-mannose-6-phosphate aldose-ketose-isomerase, EC 5.3.1.8
   D-mannose-6-phosphate <-> D-fructose-6-phosphate  (cytosol)
   Genes: LEPBI_RS15095

72. D-glucose-6-phosphate aldose-ketose-isomerase, EC 5.3.1.9
   D-glucose-6-phosphate <-> D-fructose-6-phosphate  (cytosol)
   Genes: LEPBI_RS00375

73. myristoyl-glycerol-3-phosphate O-acyltransferase, EC 2.3.1.15
   Glycerol-3-phosphate + Myristoyl-CoA -> CoA + 1-tetradecanoyl-sn-glycerol 3-phosphate  (cytosol)
   Genes: LEPBI_RS01115 or (LEPBI_RS06930 and LEPBI_RS12750)

74. teichuronic acid (n=45), unlinked, GalNAc-GlcA repeated
   45 UDPglucuronate + 45 UDP-N-acetyl-D-galactosamine <-> 45 UDP + 45 UMP + teichuronic acid (GlcA + GalNac, 45 repeating unit)  (cytosol)
   Genes: LEPBI_RS09865

75. 2-Acetolactate methylmutase, EC 5.4.99.3
   ALCTT <-> 2-Oxo-3-hydroxyisovalerate  (cytosol)
   Genes: LEPBI_RS03490

76. isopentadecanoyl-lipoteichoic acid synthesis (n=24), linked, N-acetylglucosamine substituted, EC 2.7.8.-
   24 UDP-N-acetylglucosamine + Isopentadecanoyllipoteichoic acid (n=24), linked, unsubstituted <-> 24 UDP + Isopentadecanoyllipoteichoic acid (n=24), linked, N-acetyl-D-glucosamine  (cytosol)
   Genes: LEPBI_RS03610

77. rxn04132
   H2O + 5-Hydroxyisourate -> CO2 + H+ + (R)-Allantoin  (cytosol)

78. isoheptadecanoyl-lipoteichoic acid synthesis (n=24), linked, N-acetylglucosamine substituted, EC 2.7.8.-
   24 UDP-N-acetylglucosamine + Isoheptadecanoyllipoteichoic acid (n=24), linked, unsubstituted <-> 24 UDP + Isoheptadecanoyllipoteichoic acid (n=24), linked, N-acetyl-D-glucosamine  (cytosol)
   Genes: LEPBI_RS03610